One subsystem of AGORA 1.03 Desulfovibrio desulfuricans subsp. desulfuricans DSM 642, a genome-scale metabolic model of Desulfovibrio desulfuricans subsp. desulfuricans DSM 642: 54 reactions and 27 genes.

1. Adenylate Kinase, EC 2.7.4.3
   AMP + ATP <-> 2 ADP  (cytosol)
   Genes: g.207114.CDS.2291

2. Adenylate Cyclase, EC 4.6.1.1
   ATP -> 3,5-cyclic AMP(1-) + Diphosphate  (cytosol)
   Genes: (g.207114.CDS.2287 or g.207114.CDS.2434) or (g.207114.CDS.2434 or g.207114.CDS.2287)

3. 3, 5-Cyclic-Nucleotide Phosphodiesterase, EC 3.1.4.17, 3.1.4.53
   3,5-cyclic AMP(1-) + H2O -> AMP + H+  (cytosol)
   Genes: g.207114.CDS.1077 or g.207114.CDS.3067

4. ADPribose Diphosphatase, EC 3.6.1.13
   ADPribose + H2O -> AMP + 2 H+ + alpha-D-Ribose 5-phosphate  (cytosol)
   Genes: g.207114.CDS.588

5. Adenylosuccinate Synthase, EC 6.3.4.4
   L-aspartate(1-) + GTP + IMP -> N6-(1,2-Dicarboxyethyl)-AMP + GDP + 2 H+ + phosphate  (cytosol)
   Genes: g.207114.CDS.1755

6. 3, 5-Bisphosphate Nucleotidase, EC 3.1.3.7, 3.1.3.97
   H2O + adenosine 3,5-bismonophosphate(4-) -> AMP + phosphate  (cytosol)

7. Cytidylate Kinase (CMP), EC 2.7.4.14, 2.7.4.25
   ATP + CMP <-> ADP + CDP  (cytosol)
   Genes: g.207114.CDS.583

8. Nucleoside-Diphosphate Kinase (ATP:CDP), EC 2.7.4.6
   ATP + CDP <-> ADP + CTP  (cytosol)
   Genes: g.207114.CDS.283

9. ribonucleoside-triphosphate reductase (CTP), EC 1.17.4.2
   CTP + Reduced thioredoxin -> dCTP + H2O + Oxidized thioredoxin  (cytosol)
   Genes: g.207114.CDS.1753 or g.207114.CDS.1692

10. Nucleoside-Diphosphate Kinase (ATP:dCDP), EC 2.7.4.6
   ATP + dCDP <-> ADP + dCTP  (cytosol)
   Genes: g.207114.CDS.283

11. Cytidylate Kinase (dCMP), EC 2.7.4.13, 2.7.4.14, 2.7.4.25
   ATP + dCMP <-> ADP + dCDP  (cytosol)
   Genes: g.207114.CDS.583

12. Deoxyuridine Phosphorylase, EC 2.4.2.1, 2.4.2.2, 2.4.2.3
   Deoxyuridine + phosphate <-> 2-Deoxy-D-ribose 1-phosphate + uracil  (cytosol)
   Genes: g.207114.CDS.2231

13. IMP Dehydrogenase, EC 1.1.1.205
   H2O + IMP + NAD+ -> H+ + NADH + Xanthosine 5-phosphate  (cytosol)
   Genes: g.207114.CDS.2521

14. GMP Synthase, EC 6.3.5.2
   ATP + L-glutamine + H2O + Xanthosine 5-phosphate -> AMP + L-glutamate(1-) + GMP + 2 H+ + Diphosphate  (cytosol)
   Genes: g.207114.CDS.2492

15. Guanylate Kinase (GMP:ATP), EC 2.7.4.8
   ATP + GMP <-> ADP + GDP  (cytosol)
   Genes: g.207114.CDS.1629 or g.207114.CDS.1629

16. guanylate kinase (GMPdATP), EC 2.7.4.8
   dATP + GMP <-> dADP + GDP  (cytosol)
   Genes: g.207114.CDS.1629

17. Nucleoside-Diphosphate Kinase (ATP:dADP), EC 2.7.4.6
   ATP + dADP <-> ADP + dATP  (cytosol)
   Genes: g.207114.CDS.283

18. ATP:AMP Phosphotransferase Ec:2.7.4.11
   ATP + dAMP(2-) <-> ADP + dADP  (cytosol)
   Genes: g.207114.CDS.2291

19. 5-Nucleotidase (GMP), EC 3.1.3.5
   GMP + H2O -> Guanosine + phosphate  (cytosol)
   Genes: g.207114.CDS.1271

20. Guanosine Aminohydrolase, EC 3.5.4.15
   Guanosine + H2O + H+ <-> Ammonium + xanthosine  (cytosol)
   Genes: g.207114.CDS.935

21. Purine-Nucleoside Phosphorylase (Xanthosine), EC 2.4.2.-, 2.4.2.1
   phosphate + xanthosine <-> alpha-D-Ribose 1-phosphate + Xanthine  (cytosol)
   Genes: g.207114.CDS.2231

22. Purine-Nucleoside Phosphorylase (Adenosine), EC 2.4.2.1
   Adenosine + phosphate <-> Adenine + alpha-D-Ribose 1-phosphate  (cytosol)
   Genes: g.207114.CDS.2231

23. adenine deaminase, EC 3.5.4.2
   Adenine + H2O + H+ -> Hypoxanthine + Ammonium  (cytosol)
   Genes: g.207114.CDS.699

24. hypoxanthine dehydrogenase, EC 1.17.1.4
   H2O + Hypoxanthine + NAD+ -> H+ + NADH + Xanthine  (cytosol)
   Genes: g.207114.CDS.2274 or g.207114.CDS.2274

25. 5-Nucleotidase (XMP), EC 3.1.3.5
   H2O + Xanthosine 5-phosphate -> phosphate + xanthosine  (cytosol)
   Genes: g.207114.CDS.1271

26. Nucleoside-Diphosphate Kinase (ATP:GDP), EC 2.7.4.6
   ATP + GDP <-> ADP + GTP  (cytosol)
   Genes: g.207114.CDS.283

27. Nucleoside-Diphosphate Kinase (ATP:UDP), EC 2.7.4.6
   ATP + UDP <-> ADP + UTP  (cytosol)
   Genes: g.207114.CDS.283

28. CTP Synthase (NH3), EC 6.3.4.2
   ATP + Ammonium + UTP -> ADP + CTP + 2 H+ + phosphate  (cytosol)
   Genes: g.207114.CDS.6 or g.207114.CDS.2602

29. ribonucleoside-triphosphate reductase (UTP), EC 1.17.4.2
   Reduced thioredoxin + UTP -> dUTP + H2O + Oxidized thioredoxin  (cytosol)
   Genes: g.207114.CDS.1692 or g.207114.CDS.1753

30. Nucleoside-Diphosphate Kinase (ATP:dUDP), EC 2.7.4.6
   ATP + dUDP <-> ADP + dUTP  (cytosol)
   Genes: g.207114.CDS.283

31. 5-Nucleotidase (dAMP), EC 3.1.3.5, 3.1.3.89
   dAMP(2-) + H2O -> 2-deoxyadenosine + phosphate  (cytosol)
   Genes: g.207114.CDS.1271

32. 5-Nucleotidase (AMP), EC 3.1.3.5
   AMP + H2O -> Adenosine + phosphate  (cytosol)
   Genes: g.207114.CDS.1271

33. 3, 5-Cyclic-Nucleotide Phosphodiesterase, EC 3.1.4.17, 3.1.4.35
   3,5-cyclic GMP(1-) + H2O -> GMP + H+  (cytosol)
   Genes: g.207114.CDS.3067 or g.207114.CDS.1077

34. guanosine-3,5-bis(diphosphate) 3-diphosphatase, EC 3.1.7.2
   H2O + Guanosine 3,5-bis(diphosphate) -> GDP + Diphosphate  (cytosol)
   Genes: g.207114.CDS.603

35. ribonucleoside-triphosphate reductase (ATP), EC 1.17.4.2
   ATP + Reduced thioredoxin -> dATP + H2O + Oxidized thioredoxin  (cytosol)
   Genes: g.207114.CDS.1753 or g.207114.CDS.1692

36. ribonucleoside-triphosphate reductase (GTP), EC 1.17.4.2
   GTP + Reduced thioredoxin -> dGTP + H2O + Oxidized thioredoxin  (cytosol)
   Genes: g.207114.CDS.1753 or g.207114.CDS.1692

37. Nucleoside-Diphosphate Kinase (ATP:dGDP), EC 2.7.4.6
   ATP + dGDP <-> ADP + dGTP  (cytosol)
   Genes: g.207114.CDS.283

38. Nucleoside triphosphate tripolyhydrolase, EC 3.1.5.1
   dGTP + H2O -> Deoxyguanosine + triphosphate(5-)  (cytosol)
   Genes: g.207114.CDS.2289

39. ATP:Deoxyguanosine 5-Phosphotransferase
   ATP + Deoxyguanosine -> ADP + dGMP + H+  (cytosol)

40. Deoxyguanylate Kinase (dGMP:ATP), EC 2.7.4.12, 2.7.4.13, 2.7.4.8
   ATP + dGMP <-> ADP + dGDP  (cytosol)
   Genes: g.207114.CDS.1629 or g.207114.CDS.1629

41. 5-Nucleotidase (dGMP), EC 3.1.3.5, 3.1.3.89
   dGMP + H2O -> Deoxyguanosine + phosphate  (cytosol)
   Genes: g.207114.CDS.1271

42. adenylate kinase (Inorganic triphosphate), EC 2.7.4.3
   AMP + triphosphate(5-) <-> ADP + Diphosphate  (cytosol)
   Genes: g.207114.CDS.2291

43. Sulfate Adenylyltransferase, EC 2.7.7.4
   ATP + H+ + sulfate -> 5-adenylyl sulfate(2-) + Diphosphate  (cytosol)
   Genes: g.207114.CDS.2545

44. Adenylyl-Sulfate Kinase, EC 2.7.1.25
   5-adenylyl sulfate(2-) + ATP -> ADP + H+ + Phosphoadenosine phosphosulfate  (cytosol)
   Genes: g.207114.CDS.2364

45. Thymidine Kinase (ATP:Thymidine), EC 2.7.1.145, 2.7.1.21
   ATP + Thymidine -> ADP + dTMP + H+  (cytosol)

46. DTMP Kinase, EC 2.7.4.12, 2.7.4.13, 2.7.4.9
   ATP + dTMP -> ADP + dTDP  (cytosol)
   Genes: g.207114.CDS.1675

47. Nucleoside-Diphosphate Kinase (ATP:dTDP), EC 2.7.4.6
   ATP + dTDP <-> ADP + dTTP  (cytosol)
   Genes: g.207114.CDS.283

48. Nucleoside triphosphate pyrophosphorylase (dttp), EC 3.6.1.19, 3.6.1.9
   dTTP + H2O -> dTMP + H+ + Diphosphate  (cytosol)

49. Thymidylate Synthase, EC 2.1.1.45
   dUMP + 5,10-Methylenetetrahydrofolate -> 7,8-Dihydrofolate + dTMP  (cytosol)

50. thymidylate synthase  (Flavin-dependent), EC 2.1.1.45
   dUMP + Reduced FMN + 5,10-Methylenetetrahydrofolate -> dTMP + FMN + 5,6,7,8-Tetrahydrofolate  (cytosol)

51. UMP Kinase, EC 2.7.4.14, 2.7.4.22, 2.7.4.4
   ATP + UMP <-> ADP + UDP  (cytosol)
   Genes: g.207114.CDS.851 or g.207114.CDS.2291 or g.207114.CDS.1629

52. ATP:dUMP Phosphotransferase
   ATP + dUMP <-> ADP + dUDP  (cytosol)
   Genes: g.207114.CDS.851 or g.207114.CDS.1629

53. ITPcytidine 5-phosphotransferase
   Cytidine + ITP(3-) -> CMP + H+ + IDP(3-)  (cytosol)
   Genes: g.207114.CDS.583

54. Nucleoside-Diphosphate Kinase (ATP:IDP), EC 2.7.4.6
   ATP + IDP(3-) <-> ADP + ITP(3-)  (cytosol)
   Genes: g.207114.CDS.283

Genes: g.207114.CDS.699, g.207114.CDS.2291, g.207114.CDS.2287, g.207114.CDS.2434, g.207114.CDS.588, g.207114.CDS.2364, g.207114.CDS.1755, g.207114.CDS.6, g.207114.CDS.2602, g.207114.CDS.583, g.207114.CDS.1629, g.207114.CDS.1675, g.207114.CDS.2231, g.207114.CDS.2492, g.207114.CDS.2274, g.207114.CDS.2521, g.207114.CDS.283, g.207114.CDS.1271, g.207114.CDS.2289, g.207114.CDS.1077, g.207114.CDS.3067, g.207114.CDS.603, g.207114.CDS.1753, g.207114.CDS.1692, g.207114.CDS.2545, g.207114.CDS.851, g.207114.CDS.935

Subsystem: Nucleotide interconversion